Path2Models BMID000000140935: Brassinosteroid biosynthesis
Organism: Oceanobacillus iheyensis (strain DSM 14371 / JCM 11309 / KCTC 3954 / HTE831)
1 reaction and 1 gene.
The model assigns no subsystems; reactions are grouped by the KEGG pathway of their KEGG reaction, so a group may be only a fragment of its pathway. Arrows are two-way because the pipeline did not curate directions.

- campest-4-en-3beta-ol <=> campesterol in the intracellular. Delta5-3-ketosteroid isomerase (EC 5.3.3.1), encoded by MetaCyc_GI2A_331_MONOMER.